Glyoxylate and dicarboxylate metabolism in Lactiplantibacillus plantarum
Subsystem of Lactobacillus plantarum strain MF1298 (Tjmoutinho/Lactobacillus), a genome-scale metabolic model of Lactiplantibacillus plantarum. It holds 7 reactions and 7 genes.
The model file names no subsystems; reactions are grouped by the subsystem or pathway that their identifiers have in BiGG, VMH, KEGG or MetaCyc, so a group may be only a fragment of its pathway.

- NAD + Glycerate <-> NADH + H+ + Tartronate semialdehyde in the cytosol. (R)-Glycerate:NAD+ oxidoreductase (EC 1.1.1.60), encoded by 1590_._323_._peg_._2140 or 1590_._323_._peg_._2140.
- NADP + Glycerate <-> NADPH + H+ + Tartronate semialdehyde in the cytosol. (R)-Glycerate:NADP+ oxidoreductase (EC 1.1.1.60), encoded by 1590_._323_._peg_._2140 or 1590_._323_._peg_._2140.
- Tartrate -> H2O + Oxaloacetate in the cytosol. (R,R)-tartrate hydro-lyase (oxaloacetate-forming) (EC 4.2.1.32), encoded by 1590_._323_._peg_._883 or 1590_._323_._peg_._884.
- NADP + Glycolate <-> NADPH + Glyoxalate + H+ in the cytosol. Glycolate:NADP+ oxidoreductase (EC 1.1.1.26, 1.1.1.79), encoded by 1590_._323_._peg_._617 and 1590_._323_._peg_._617.
- NAD + Glycolate <-> NADH + Glyoxalate + H+ in the cytosol. Glycolate:NAD+ oxidoreductase (EC 1.1.1.26, 1.1.1.29, 1.1.99.14), encoded by (1590_._323_._peg_._617 and 1590_._323_._peg_._617) or 1590_._323_._peg_._617.
- NAD + Glycine + Tetrahydrofolate <-> NADH + CO2 + NH3 + 5-10-Methylenetetrahydrofolate in the cytosol. glycine synthase (EC 1.4.4.2, 1.8.1.4, 2.1.2.10), encoded by 1590_._323_._peg_._2275.
- H+ + Hydroxypyruvate <-> CO2 + Glycolaldehyde in the cytosol. hydroxypyruvate carboxy-lyase (glycolaldehyde-forming) (EC 4.1.1.40), encoded by 1590_._323_._peg_._2389 or 1590_._323_._peg_._2644.

Genes: 1590_._323_._peg_._2140, 1590_._323_._peg_._883, 1590_._323_._peg_._884, 1590_._323_._peg_._617, 1590_._323_._peg_._2275, 1590_._323_._peg_._2389, 1590_._323_._peg_._2644